Pathway: Caprolactam degradation - Streptomyces sp. S8
KEGG pathway strx00930
Organism: Streptomyces sp. S8 (Prokaryotes > Bacteria > Actinomycetota > Streptomyces)
Derived from the reference map by orthology, which does not show that the pathway is active here.
Only part of this genome's gene assignments is listed here.
Class: Metabolism > Xenobiotics biodegradation and metabolism

Reactions
  5-Carboxy-2-pentenoyl-CoA => (3S)-3-Hydroxyadipyl-CoA. 5-Carboxy-2-pentenoyl-CoA + H2O <=> (3S)-3-Hydroxyadipyl-CoA (R06942, EC 4.2.1.17). Catalysed by enoyl-CoA hydratase: A6E92_08210.
